filtered-Reactions.tbl (DriesClose/Validation-PaRMMoSaHN): N-acetylglucosamine degradation I
Organism: an organism or community that the file does not name
4 reactions and 2 genes.

1. N-Acetyl-D-glucosamine-6-phosphate amidohydrolase (rxn01484_c0), EC 3.5.1.25, 3.5.1.80
   H2O + N-Acetyl-D-glucosamine 6-phosphate → Acetate + D-Glucosamine phosphate  (cytosol)
   Genes: MAHDIM_07595

2. N-Acetyl-D-galactosamine 6-phosphate amidohydrolase (rxn03504_c0), EC 3.5.1.25, 3.5.1.80
   H2O + N-Acetyl-D-galactosamine 6-phosphate ⇌ Acetate + D-Galactosamine 6-phosphate  (cytosol)
   Genes: MAHDIM_07595

3. D-glucosamine-6-phosphate aminohydrolase (ketol isomerizing) (rxn00552_c0), EC 3.5.99.6, 5.3.1.10
   H2O + D-Glucosamine phosphate → NH3 + D-fructose-6-phosphate  (cytosol)
   Genes: MAHDIM_08535

4. D-glucosamine-6-phosphate aminohydrolase (ketol isomerizing) (rxn15061_c0), EC 3.5.99.6, 5.3.1.10
   H2O + D-Glucosamine phosphate → NH3 + 6-O-phosphonato-beta-D-fructofuranose  (cytosol)
   Genes: MAHDIM_08535

Genes: MAHDIM_08535, MAHDIM_07595